AGORA2 Streptococcus pneumoniae GA13494: Arginine and proline metabolism
Organism: Streptococcus pneumoniae GA13494
13 reactions and 10 genes.

1. 5-deoxyadenosine nuclosidase (5DOAN)
   5-Deoxyadenosine + H2O => 5-deoxyribose + Adenine  (cytosol)

2. Adenosylmethionine Decarboxylase (ADMDC), EC 4.1.1.50
   S-Adenosyl-L-methionine + H+ => S-Adenosylmethioninamine + CO2  (cytosol)

3. Arginine deiminase (ARGDA), EC 3.5.3.6
   L-arginine + H2O => L-citrulline + Ammonium  (cytosol)
   Genes: SPAR31_RS13200

4. arginine decarboxylase (ARGDC), EC 4.1.1.19
   L-arginine + H+ => agmatinium(2+) + CO2  (cytosol)
   Genes: SPAR31_RS08585

5. Agmantine deiminase (AGMD), EC 3.5.3.12
   agmatinium(2+) + H2O => N-Carbamoylputrescine + Ammonium  (cytosol)
   Genes: SPAR31_RS08615

6. Carbamate kinase (CBMKr), EC 2.7.2.2
   ATP + CO2 + Ammonium <=> ADP + Carbamoyl phosphate + 2 H+  (cytosol)
   Genes: SPAR31_RS13210

7. L-Erythro-4-Hydroxyglutamate:2-Oxoglutarate Aminotransferase (EHGLAT), EC 2.6.1.1
   2-Oxoglutarate + erythro-4-hydroxy-L-glutamate(1-) => 4-hydroxy-2-oxoglutarate(2-) + L-glutamate  (cytosol)
   Genes: SPAR31_RS11975

8. glutamate 5-kinase (GLU5K), EC 2.7.2.11
   ATP + L-glutamate => ADP + L-Glutamate 5-phosphate  (cytosol)
   Genes: 760772.3.926.peg

9. Glutamate-5-semialdehyde dehydrogenase, reversible (G5SDr), EC 1.2.1.41
   L-Glutamate 5-phosphate + H+ + NADPH <=> L-Glutamate 5-semialdehyde + NADP+ + phosphate  (cytosol)
   Genes: 760772.3.927.peg or 760772.3.928.peg

10. methylthioadenosine nucleosidase (MTAN), EC 3.2.2.16
   5-Methylthioadenosine + H2O => 5-Methylthio-D-ribose + Adenine  (cytosol)
   Genes: SPAR31_RS08955 and SPAR31_RS08955

11. ornithine transaminase (ORNTA), EC 2.6.1.13
   2-Oxoglutarate + Ornithine => L-Glutamate 5-semialdehyde + L-glutamate  (cytosol)

12. L-ProlineNADP+ 5-oxidoreductase (P5CRyr), EC 1.5.1.2
   NADP+ + L-proline <=> 1-Pyrroline-5-carboxylate + 2 H+ + NADPH  (cytosol)
   Genes: SPAR31_RS08670

13. L-ProlineNAD+ 5-Oxidoreductase (PRO1x), EC 1.5.1.2, 1.5.99.8
   NAD+ + L-proline => 1-Pyrroline-5-carboxylate + 2 H+ + NADH  (cytosol)
   Genes: SPAR31_RS08670